One subsystem of KBase model GCF_000010065.1, a genome-scale metabolic model of Synechococcus elongatus PCC 6301: 37 reactions and 25 genes.
The model file names no subsystems; reactions are grouped by the subsystem or pathway that their identifiers have in BiGG, VMH, KEGG or MetaCyc, so a group may be only a fragment of its pathway.

reaction | equation | compartment | EC | gene rule | PMID
Lead (Pb+2) ABC transporter | H2O [cytosol] + ATP [cytosol] + Pb [cytosol] → ADP [cytosol] + Phosphate [cytosol] + H+ [cytosol] + Pb [extracellular space] | several | - | SYC_RS00155 and SYC_RS09485 | -
oligopeptide-transporting ATPase | H2O [cytosol] + ATP [cytosol] + L-alanylglycine [extracellular space] → ADP [cytosol] + Phosphate [cytosol] + H+ [cytosol] + L-alanylglycine [cytosol] | several | 3.6.3.23, 3.A.1.5.- | (SYC_RS05685 and SYC_RS10850) or (SYC_RS03715 and SYC_RS01960) | -
Dipeptide transport via ABC system (ala-thr) | H2O [cytosol] + ATP [cytosol] + ala-L-Thr-L [extracellular space] → ADP [cytosol] + Phosphate [cytosol] + H+ [cytosol] + ala-L-Thr-L [cytosol] | several | 3.A.1.5.- | (SYC_RS05685 and SYC_RS10850) or (SYC_RS03715 and SYC_RS01960) | -
phosphate ABC transporter permease protein | PPi [cytosol] + H+ [cytosol] → PPi [extracellular space] + H+ [extracellular space] | several | - | SYC_RS07015 | -
Dipeptide transport via ABC system (ala-glu) | H2O [cytosol] + ATP [cytosol] + ala-L-glu-L [extracellular space] → ADP [cytosol] + Phosphate [cytosol] + H+ [cytosol] + ala-L-glu-L [cytosol] | several | 3.A.1.5.- | (SYC_RS05685 and SYC_RS10850) or (SYC_RS03715 and SYC_RS01960) | -
oligopeptide-transporting ATPase | H2O [cytosol] + ATP [cytosol] + Cys-Gly [extracellular space] → ADP [cytosol] + Phosphate [cytosol] + H+ [cytosol] + Cys-Gly [cytosol] | several | 3.6.3.23, 3.A.1.5.- | (SYC_RS05685 and SYC_RS10850) or (SYC_RS03715 and SYC_RS01960) | -
Ammonia transport via diffusion | NH3 [extracellular space] ⇌ NH3 [cytosol] | several | - | SYC_RS09680 | -
oligopeptide-transporting ATPase | H2O [cytosol] + ATP [cytosol] + Gly-Met [extracellular space] → ADP [cytosol] + Phosphate [cytosol] + H+ [cytosol] + Gly-Met [cytosol] | several | 3.6.3.23, 3.A.1.5.- | (SYC_RS05685 and SYC_RS10850) or (SYC_RS03715 and SYC_RS01960) | -
cytochrome oxidase bo3 (ubiquinol-8: 2.5 protons) | 0.5 O2 [cytosol] + 2.5 H+ [cytosol] + Ubiquinol-8 [cytosol] → H2O [cytosol] + 2.5 H+ [extracellular space] + Ubiquinone-8 [cytosol] | several | - | (SYC_RS12285 and SYC_RS12280) or SYC_RS06350 | -
oligopeptide-transporting ATPase | H2O [cytosol] + ATP [cytosol] + ala-L-asp-L [extracellular space] → ADP [cytosol] + Phosphate [cytosol] + H+ [cytosol] + ala-L-asp-L [cytosol] | several | 3.6.3.23, 3.A.1.5.- | (SYC_RS05685 and SYC_RS10850) or (SYC_RS03715 and SYC_RS01960) | -
Gly-Phe ABC transporters | H2O [cytosol] + ATP [cytosol] + Gly-Phe [extracellular space] → ADP [cytosol] + Phosphate [cytosol] + H+ [cytosol] + Gly-Phe [cytosol] | several | 3.A.1.5.- | (SYC_RS05685 and SYC_RS10850) or (SYC_RS03715 and SYC_RS01960) | -
Gly-Cys ABC transporters | H2O [cytosol] + ATP [cytosol] + Gly-Cys [extracellular space] → ADP [cytosol] + Phosphate [cytosol] + H+ [cytosol] + Gly-Cys [cytosol] | several | 3.A.1.5.- | (SYC_RS05685 and SYC_RS10850) or (SYC_RS03715 and SYC_RS01960) | -
oligopeptide-transporting ATPase | H2O [cytosol] + ATP [cytosol] + Gly-Gln [extracellular space] → ADP [cytosol] + Phosphate [cytosol] + H+ [cytosol] + Gly-Gln [cytosol] | several | 3.6.3.23, 3.A.1.5.- | (SYC_RS05685 and SYC_RS10850) or (SYC_RS03715 and SYC_RS01960) | -
Arsenate transporter | Arsenate [cytosol] → Arsenate [extracellular space] | several | - | SYC_RS07745 | -
Inorganic phosphate transporter | Phosphate [cytosol] + H+ [cytosol] → Phosphate [extracellular space] + H+ [extracellular space] | several | 2.A.20.-.- | SYC_RS07015 | -
Gly-Try ABC transporters | H2O [cytosol] + ATP [cytosol] + Gly-Tyr [extracellular space] → ADP [cytosol] + Phosphate [cytosol] + H+ [cytosol] + Gly-Tyr [cytosol] | several | 3.A.1.5.- | (SYC_RS05685 and SYC_RS10850) or (SYC_RS03715 and SYC_RS01960) | -
Proton sodium antiport | H+ [cytosol] + Na+ [extracellular space] ⇌ H+ [extracellular space] + Na+ [cytosol] | several | - | (SYC_RS06385 and SYC_RS09100 and SYC_RS01485 and SYC_RS09280 and SYC_RS03765) or (SYC_RS06385 and SYC_RS09100 and SYC_RS01485 and SYC_RS09280 and SYC_RS03765) | -
cobalt transport in/out via permease (no H+) | Co2+ [cytosol] ⇌ Co2+ [extracellular space] | several | - | SYC_RS00950 | -
chlorideion transport out via diffusion | Cl- [cytosol] ⇌ Cl- [extracellular space] | several | - | SYC_RS00245 and SYC_RS01520 | -
oligopeptide-transporting ATPase | H2O [cytosol] + ATP [cytosol] + Ala-Leu [extracellular space] → ADP [cytosol] + Phosphate [cytosol] + H+ [cytosol] + Ala-Leu [cytosol] | several | 3.6.3.23, 3.A.1.5.- | (SYC_RS05685 and SYC_RS10850) or (SYC_RS03715 and SYC_RS01960) | -
oligopeptide-transporting ATPase | H2O [cytosol] + ATP [cytosol] + gly-asp-L [extracellular space] → ADP [cytosol] + Phosphate [cytosol] + H+ [cytosol] + gly-asp-L [cytosol] | several | 3.6.3.23 | (SYC_RS05685 and SYC_RS10850) or (SYC_RS03715 and SYC_RS01960) | -
Dipeptide transport via ABC system (gly-pro-L) | H2O [cytosol] + ATP [cytosol] + gly-pro-L [extracellular space] → ADP [cytosol] + Phosphate [cytosol] + H+ [cytosol] + gly-pro-L [cytosol] | several | 3.A.1.5.- | (SYC_RS05685 and SYC_RS10850) or (SYC_RS03715 and SYC_RS01960) | -
cytochrome-c oxidase (H+/e- = 2) | 0.5 O2 [cytosol] + 6 H+ [cytosol] + 2 Cytochrome c2+ [cytosol] ⇌ H2O [cytosol] + 4 H+ [extracellular space] + 2 Cytochrome c3+ [cytosol] | several | 1.9.3.1 | SYC_RS07995 and SYC_RS08000 and SYC_RS07990 | -
Gly-Leu ABC transporters | H2O [cytosol] + ATP [cytosol] + Gly-Leu [extracellular space] → ADP [cytosol] + Phosphate [cytosol] + H+ [cytosol] + Gly-Leu [cytosol] | several | 3.A.1.5.- | (SYC_RS05685 and SYC_RS10850) or (SYC_RS03715 and SYC_RS01960) | -
Biotin ABC transporter | H2O [cytosol] + ATP [cytosol] + BIOT [extracellular space] → ADP [cytosol] + Phosphate [cytosol] + H+ [cytosol] + BIOT [cytosol] | several | - | SYC_RS12470 | -
ABC-type manganese permease complex | H2O [cytosol] + ATP [cytosol] + Mn2+ [extracellular space] → ADP [cytosol] + Phosphate [cytosol] + Mn2+ [cytosol] + H+ [cytosol] | several | 3.6.3.35, 3.A.1.15.-, 7.2.2.c | SYC_RS08180 | -
O2 transport via diffusion | O2 [extracellular space] ⇌ O2 [cytosol] | several | - | - | -
Dipeptide transport via ABC system (gly-glu) | H2O [cytosol] + ATP [cytosol] + gly-glu-L [extracellular space] → ADP [cytosol] + Phosphate [cytosol] + H+ [cytosol] + gly-glu-L [cytosol] | several | - | (SYC_RS05685 and SYC_RS10850) or (SYC_RS03715 and SYC_RS01960) | -
oligopeptide-transporting ATPase | H2O [cytosol] + ATP [cytosol] + Ala-Gln [extracellular space] → ADP [cytosol] + Phosphate [cytosol] + H+ [cytosol] + Ala-Gln [cytosol] | several | 3.6.3.23, 3.A.1.5.- | (SYC_RS05685 and SYC_RS10850) or (SYC_RS03715 and SYC_RS01960) | -
Dipeptide transport via ABC system (met-ala) | H2O [cytosol] + ATP [cytosol] + met-L-ala-L [extracellular space] → ADP [cytosol] + Phosphate [cytosol] + H+ [cytosol] + met-L-ala-L [cytosol] | several | 3.A.1.5.- | (SYC_RS05685 and SYC_RS10850) or (SYC_RS03715 and SYC_RS01960) | -
Dipeptide transport via ABC system (gly-asn) | H2O [cytosol] + ATP [cytosol] + gly-asn-L [extracellular space] → ADP [cytosol] + Phosphate [cytosol] + H+ [cytosol] + gly-asn-L [cytosol] | several | 3.A.1.5.- | (SYC_RS05685 and SYC_RS10850) or (SYC_RS03715 and SYC_RS01960) | -
oligopeptide-transporting ATPase | H2O [cytosol] + ATP [cytosol] + Ala-His [extracellular space] → ADP [cytosol] + Phosphate [cytosol] + H+ [cytosol] + Ala-His [cytosol] | several | 3.6.3.23, 3.A.1.5.- | (SYC_RS05685 and SYC_RS10850) or (SYC_RS03715 and SYC_RS01960) | -
CO2 transporter via diffusion | CO2 [extracellular space] ⇌ CO2 [cytosol] | several | - | - | -
Copper transport via ABC system | H2O [cytosol] + ATP [cytosol] + Cu2+ [extracellular space] → ADP [cytosol] + Phosphate [cytosol] + Cu2+ [cytosol] + H+ [cytosol] | several | - | SYC_RS00155 and SYC_RS09485 | -
Copper-transporting ATPase | H2O [cytosol] + ATP [cytosol] + Cu2+ [cytosol] → ADP [cytosol] + Phosphate [cytosol] + Cu2+ [extracellular space] + H+ [cytosol] | several | 3.6.3.-, 3.6.3.4, 3.A.3.-.- | SYC_RS00155 and SYC_RS09485 | -
Mg2+-importing ATPase | H2O [cytosol] + ATP [cytosol] + Mg [extracellular space] → ADP [cytosol] + Phosphate [cytosol] + H+ [cytosol] + Mg [cytosol] | several | 3.6.3.2, 7.2.2.m | - | -
magnesium transport in/out via permease (no H+) | Mg [cytosol] ⇌ Mg [extracellular space] | several | 1.A.35.-.- | SYC_RS00950 | -

Subsystem: Transport